One subsystem of C_beijerinckii_791 (DriesClose/Validation-PaRMMoSaHN), a genome-scale metabolic model of an organism or community that the file does not name: 14 reactions and 8 genes.

reaction | equation | compartment | EC | gene rule | PMID
Acetyl-CoA:acetyl-CoA C-acetyltransferase | 2 Acetyl-CoA <=> CoA + Acetoacetyl-CoA | cytosol | 2.3.1.16, 2.3.1.9 | HFBJIN_02335 or HFBJIN_18645 | -
(R)-3-Hydroxybutanoyl-CoA:NADP+ oxidoreductase | H+ + NADPH + Acetoacetyl-CoA => NADP + (R)-3-Hydroxybutanoyl-CoA | cytosol | 1.1.1.36 | HFBJIN_05825 | -
(3R)-3-Hydroxybutanoyl-CoA hydro-lyase | (R)-3-Hydroxybutanoyl-CoA <=> H2O + Crotonyl-CoA | cytosol | 4.2.1.55 | HFBJIN_01720 or HFBJIN_10555 or HFBJIN_23100 | -
(S)-3-Hydroxybutanoyl-CoA hydro-lyase | (S)-3-Hydroxybutyryl-CoA <=> H2O + Crotonyl-CoA | cytosol | 4.2.1.55 | HFBJIN_01720 or HFBJIN_10555 or HFBJIN_23100 | -
rxn03874 | H2O + H+ + Crotonyl-CoA <=> 3-Hydroxybutanoyl-CoA | cytosol | 4.2.1.55 | HFBJIN_01720 or HFBJIN_10555 or HFBJIN_23100 | -
(S)-3-Hydroxybutanoyl-CoA:NADP+ oxidoreductase | 2 H+ + NADPH + Acetoacetyl-CoA => NADP + 3-Hydroxybutanoyl-CoA | cytosol | 1.1.1.157 | HFBJIN_01740 or HFBJIN_05825 or HFBJIN_19555 | -
3_Hydroxybutyryl_CoA_reductase | NAD + M_3_Hydroxybutyryl_CoA <=> 2 H+ + NADH + Acetoacetyl-CoA | cytosol | 1.1.1.36 | HFBJIN_05825 | -
butanoyl-CoA:acetyl-CoA C-butanoyltransferase | Acetyl-CoA + Butyryl-CoA <=> CoA + 3-Oxohexanoyl-CoA | cytosol | 2.3.1.9, 2.3.1.16 | HFBJIN_02335 or HFBJIN_18645 | -
(3R)-3-Hydroxyacyl-CoA:NADP+ oxidoreductase | H+ + NADPH + 3-Oxohexanoyl-CoA <=> NADP + (R)-Hydroxyhexanoyl-CoA | cytosol | 1.1.1.36 | HFBJIN_05825 | -
(3R)-3-Hydroxyacyl-CoA:NADP+ oxidoreductase | NADP + (R)-3-Hydroxyacyl-CoA <=> H+ + NADPH + 3-Oxoacyl-CoA | cytosol | 1.1.1.36 | HFBJIN_05825 | -
(3R)-3-Hydroxyacyl-CoA:NADP+ oxidoreductase | H+ + NADPH + 3-Oxodecanoyl-CoA <=> NADP + (R)-Hydroxydecanoyl-CoA | cytosol | 1.1.1.36 | HFBJIN_05825 | -
(R)-Hydroxyacyl-CoA:NADP oxidoreductase | H+ + NADPH + 3-Oxododecanoyl-CoA <=> NADP + (R)-3-Hydroxydodecanoyl-CoA | cytosol | 1.1.1.36 | HFBJIN_05825 | -
(3R)-3-Hydroxyacyl-CoA:NADP+ oxidoreductase | H+ + NADPH + 3-Oxotetradecanoyl-CoA <=> NADP + (R)-3-hydroxytetradecanoyl-coa | cytosol | 1.1.1.36 | HFBJIN_05825 | -
(3R)-3-Hydroxyacyl-CoA:NADP+ oxidoreductase | H+ + NADPH + 3-Oxooctanoyl-CoA <=> NADP + (R)-Hydroxyoctanoyl-CoA | cytosol | 1.1.1.36 | HFBJIN_05825 | -

Genes: HFBJIN_02335, HFBJIN_18645, HFBJIN_05825, HFBJIN_01720, HFBJIN_10555, HFBJIN_23100, HFBJIN_01740, HFBJIN_19555

Subsystem: PWY-8425